Fig3A_workspace (cristalzucsd/Achromobacter_xylosoxidans): Pentose Phosphate Pathway
Organism: Achromobacter
11 reactions and 11 genes.

1. Glucose 6-phosphate dehydrogenase (G6PDH2r), EC 1.1.1.363, 1.1.1.49
   Nicotinamide adenine dinucleotide phosphate + D-Glucose 6-phosphate <-> H+ + 6-phospho-D-glucono-1,5-lactone + Nicotinamide adenine dinucleotide phosphate - reduced  (cytosol)
   Genes: 222.273.peg.2041

2. 6-phosphogluconolactonase (PGL), EC 3.1.1.31
   H2O + 6-phospho-D-glucono-1,5-lactone -> H+ + 6-Phospho-D-gluconate  (cytosol)
   Genes: 222.273.peg.4669

3. 6-phosphogluconate dehydratase (EDD), EC 4.2.1.12
   6-Phospho-D-gluconate -> H2O + 2-Dehydro-3-deoxy-D-gluconate 6-phosphate  (cytosol)
   Genes: 222.273.peg.867

4. 2-dehydro-3-deoxy-phosphogluconate aldolase (EDA), EC 4.1.2.14, 4.1.2.55
   2-Dehydro-3-deoxy-D-gluconate 6-phosphate -> Glyceraldehyde 3-phosphate + Pyruvate  (cytosol)
   Genes: 222.273.peg.1038

5. Transaldolase (TALA), EC 2.2.1.2
   Glyceraldehyde 3-phosphate + Sedoheptulose 7-phosphate <-> D-Erythrose 4-phosphate + D-Fructose 6-phosphate  (cytosol)
   Genes: 222.273.peg.4787 or 222.273.peg.4787

6. Sedoheptulose 1,7-bisphosphate D-glyceraldehyde-3-phosphate-lyase (FBA3), EC 4.1.2, 4.1.2.13
   Sedoheptulose 1,7-bisphosphate <-> Dihydroxyacetone phosphate + D-Erythrose 4-phosphate  (cytosol)
   Genes: 222.273.peg.4860

7. Transketolase (TKT2), EC 2.2.1.1
   D-Xylulose 5-phosphate + D-Erythrose 4-phosphate <-> Glyceraldehyde 3-phosphate + D-Fructose 6-phosphate  (cytosol)
   Genes: (222.273.peg.4279 and 222.273.peg.4280) or 222.273.peg.4914

8. Transketolase (TKT1), EC 2.2.1.1
   Alpha-D-Ribose 5-phosphate + D-Xylulose 5-phosphate <-> Glyceraldehyde 3-phosphate + Sedoheptulose 7-phosphate  (cytosol)
   Genes: 222.273.peg.4914 or 222.273.peg.4280 or 222.273.peg.4914

9. Phosphogluconate dehydrogenase (GND), EC 1.1.1.351, 1.1.1.44
   6-Phospho-D-gluconate + Nicotinamide adenine dinucleotide phosphate -> D-Ribulose 5-phosphate + Nicotinamide adenine dinucleotide phosphate - reduced + CO2  (cytosol)

10. Ribulose 5-phosphate 3-epimerase (RPE), EC 5.1.3.1
   D-Ribulose 5-phosphate <-> D-Xylulose 5-phosphate  (cytosol)
   Genes: 222.273.peg.405

11. Ribose-5-phosphate isomerase (RPI), EC 5.3.1.6
   Alpha-D-Ribose 5-phosphate <-> D-Ribulose 5-phosphate  (cytosol)
   Genes: 222.273.peg.1932